One subsystem of AGORA2 Providencia stuartii ATCC 25827, a genome-scale metabolic model of Providencia stuartii ATCC 25827, version 2.01: 12 reactions and 10 genes.
Reactions are grouped by the subsystem they have in other AGORA2 strains.

1. 3-methyl-2-oxobutanoate hydroxymethyltransferase, EC 2.1.2.11
   3-methyl-2-oxobutanoate + Water + 5,10-Methylenetetrahydrofolate → 2-Dehydropantoate + 5,6,7,8-Tetrahydrofolate  (cytoplasm)
   Genes: 471874.6.2705.peg

2. 2-dehydropantoate 2-reductase, EC 1.1.1.169
   2-Dehydropantoate + proton + Nicotinamide adenine dinucleotide phosphate - reduced → Nicotinamide adenine dinucleotide phosphate + (R)-Pantoate  (cytoplasm)
   Genes: 471874.6.4149.peg

3. pantothenate synthase, EC 6.3.2.1
   beta-alanine + ATP + (R)-Pantoate → AMP + proton + (R)-Pantothenate + Diphosphate  (cytoplasm)
   Genes: 471874.6.2706.peg

4. Pantothenate Kinase, EC 2.7.1.33
   ATP + (R)-Pantothenate → D-4-Phosphopantothenate + ADP + proton  (cytoplasm)
   Genes: 471874.6.3441_7.peg

5. Phosphopantothenate-Cysteine Ligase, EC 6.3.2.-, 6.3.2.5
   D-4-Phosphopantothenate + ATP + L-cysteine → N-((R)-4-Phosphopantothenoyl)-L-cysteine + AMP + proton + Diphosphate  (cytoplasm)
   Genes: 471874.6.peg.3198

6. Phosphopantothenoylcysteine Decarboxylase, EC 4.1.1.36
   N-((R)-4-Phosphopantothenoyl)-L-cysteine + proton → Carbon dioxide + Pantetheine 4-phosphate  (cytoplasm)
   Genes: 471874.6.3198.peg

7. Phosphopantetheine Adenylyltransferase (Ec 2.7.7.3)
   ATP + proton + Pantetheine 4-phosphate → Dephospho-CoA + Diphosphate  (cytoplasm)
   Genes: 471874.6.3210_15.peg

8. Dephospho Coenzyme A Kinase, EC 2.7.1.24
   ATP + Dephospho-CoA → ADP + Coenzyme A + proton  (cytoplasm)
   Genes: 471874.6.2506_12.peg

9. ATP:Pantothenate 4-Phosphotransferase, EC 2.7.1.33
   ATP + pantetheine ⇌ ADP + proton + Pantetheine 4-phosphate  (cytoplasm)
   Genes: 471874.6.3441_7.peg

10. (R)-4-Phosphopantothenate:L-Cysteine Ligase Ec:6.3.2.5
   D-4-Phosphopantothenate + CTP + L-cysteine → N-((R)-4-Phosphopantothenoyl)-L-cysteine + CMP + proton + Diphosphate  (cytoplasm)
   Genes: 471874.6.3198.peg

11. acyl-carrier protein synthase, EC 2.7.8.7
   apoprotein + Coenzyme A → acyl carrier protein + proton + adenosine 3,5-bismonophosphate(4-)  (cytoplasm)
   Genes: 471874.6.peg.2391

12. [acyl-carrier-protein] phosphodiesterase, EC 3.1.4.14
   acyl carrier protein + Water → apoprotein + proton + Pantetheine 4-phosphate  (cytoplasm)
   Genes: 471874.6.peg.4133

Genes: 471874.6.peg.2391, 471874.6.peg.4133, 471874.6.2506_12.peg, 471874.6.4149.peg, 471874.6.2705.peg, 471874.6.2706.peg, 471874.6.3441_7.peg, 471874.6.3198.peg, 471874.6.peg.3198, 471874.6.3210_15.peg

Subsystem: CoA synthesis